N-glycan biosynthesis in Saccharomyces cerevisiae S288C
Subsystem of The Consensus Genome-Scale Metabolic Model of Yeast (hongzhonglu/digital_cell_course), a genome-scale metabolic model of Saccharomyces cerevisiae S288C. It holds 9 reactions and 19 genes.

reaction | equation | compartment | EC | gene rule | PMID
alpha 1,2-mannosyltransferase | beta-D-mannosyldiacetylchitobiosyldiphosphodolichol + GDP-alpha-D-mannose + H+ => alpha-D-mannosyl-beta-D-mannosyldiacetylchitobiosyldiphosphodolichol + GDP | Golgi | 2.4.1.- | KTR4 or KTR3 or KRE2 or YUR1 or KTR2 or KTR5 or KTR1 or KTR6 | 14752117, 21623372, 8631921, 9020857
dolichyl-phosphate D-mannosyltransferase | dolichyl phosphate [cytoplasm] + GDP-alpha-D-mannose [cytoplasm] => dolichyl D-mannosyl phosphate [endoplasmic reticulum] + GDP [cytoplasm] + H+ [cytoplasm] | several | 2.4.1.83 | DPM1 | -
dolichyl-phosphate-mannose--protein mannosyltransferase | dolichyl D-mannosyl phosphate => dolichyl phosphate + mannan | endoplasmic reticulum | 2.4.1.109 | (PMT2 and PMT1) or PMT5 or PMT4 or PMT3 | -
UDP-N-acetyl-D-glucosamine:dolichyl-phosphate N-acetyl-D-glucosamine phosphotransferase | dolichyl phosphate + UDP-N-acetyl-alpha-D-glucosamine <=> N-Acetyl-D-glucosaminyldiphosphodolichol + UMP | endoplasmic reticulum | 2.7.8.15 | ALG7 | -
Alpha-1,2-mannosyltransferase ALG9 (EC 2.4.1.259) (EC 2.4.1.261) (Asparagine-linked glycosylation protein 9) (Dol-P-Man:Man(6)GlcNAc(2)-PP-Dol alpha-1,2-mannosyltransferase) (Dol-P-Man:Man(8)GlcNAc(2)-PP-Dol alpha-1,2-mannosyltransferase) | dolichyl D-mannosyl phosphate + G10595 <=> dolichyl phosphate + G10596 | endoplasmic reticulum | 2.4.1.259, 2.4.1.261 | ALG9 | -
Alpha-1,2-mannosyltransferase ALG9 (EC 2.4.1.259) (EC 2.4.1.261) (Asparagine-linked glycosylation protein 9) (Dol-P-Man:Man(6)GlcNAc(2)-PP-Dol alpha-1,2-mannosyltransferase) (Dol-P-Man:Man(8)GlcNAc(2)-PP-Dol alpha-1,2-mannosyltransferase) | dolichyl D-mannosyl phosphate + G10597 <=> dolichyl phosphate + G00007 | endoplasmic reticulum | 2.4.1.259, 2.4.1.261 | ALG9 | -
dolichyl beta-D-glucosyl phosphate:D-Glc-alpha-(1->3)-D-Man-alpha-(1->2)-D-Man-alpha-(1->2)-D-Man-alpha-(1->3)-[D-Man-alpha-(1->2)-D-Man-alpha-(1->3)-[D-Man-alpha-(1->2)-D-Man-alpha-(1->6)]-D-Man-alpha-(1->6)]-D-Man-beta-(1->4)-D-GlcNAc-beta-(1->4)-D-GlcNAc-diphosphodolichol alpha-1,3-glucosyltransferase | H+ + Dolichyl beta-D-glucosyl phosphate + G10598 <=> dolichyl phosphate + G10599 | endoplasmic reticulum | 2.4.1.265 | ALG8 | -
Endoplasmic reticulum mannosyl-oligosaccharide 1,2-alpha-mannosidase (EC 3.2.1.113) (ER alpha-1,2-mannosidase) (Man(9)-alpha-mannosidase) | 4 H2O + G00011 <=> G00012 + 4 D-mannose | endoplasmic reticulum | 3.2.1.113, 3.2.1.- | MNS1 or MNL2 | -
alpha 1,2-mannosyloligosaccharide alpha-D-mannohydrolase | H2O + G00011 <=> G10694 + D-mannose | endoplasmic reticulum | 3.2.1.113, 3.2.1.- | MNS1 or MNL2 | -